One subsystem of Path2Models BMID000000140650, a genome-scale metabolic model of Chloroflexus aurantiacus (strain ATCC 29364 / DSM 637 / Y-400-fl): 19 reactions and 32 genes.
The model assigns no subsystems; reactions are grouped by the KEGG pathway of their KEGG reaction, so a group may be only a fragment of its pathway. Arrows are two-way because the pipeline did not curate directions.

reaction | equation | compartment | EC | gene rule | PMID
pyruvate:pyruvate acetaldehydetransferase (decarboxylating) | H(+) + 2 pyruvate <-> CO(2) + 2-acetyllactate | intracellular | 2.2.1.6, 4.1.3.18 | Chy400_0175 or MetaCyc_GHIY_176_MONOMER | -
2,3-Dihydroxy-3-methylbutanoate:NADP+ oxidoreductase (isomerizing) | H(+) + 2-acetyllactate + NADPH <-> NADP(+) + 2,3-dihydroxy-3-methylbutanoate | intracellular | 1.1.1.86 | Chy400_0177 or MetaCyc_GHIY_178_MONOMER | -
2,3-Dihydroxy-3-methylbutanoate hydro-lyase | 2,3-dihydroxy-3-methylbutanoate <-> H2O + 3-methyl-2-oxobutanoate | intracellular | 4.2.1.9 | Chy400_3088 or MetaCyc_GHIY_3134_MONOMER | -
L-Valine:2-oxoglutarate aminotransferase | 3-methyl-2-oxobutanoate + L-glutamate <-> L-valine zwitterion + 2-oxoglutarate | intracellular | 2.6.1.42, 2.6.1.6 | Chy400_0524 or Chy400_1558 or MetaCyc_GHIY_529_MONOMER or MetaCyc_GHIY_1578_MONOMER | -
5,10-Methylenetetrahydrofolate:3-methyl-2-oxobutanoate hydroxymethyltransferase | (6R)-5,10-methylenetetrahydrofolate + H2O + 3-methyl-2-oxobutanoate <-> (6S)-5,6,7,8-tetrahydrofolate + 2-dehydropantoate | intracellular | 2.1.2.11 | Chy400_2380 or MetaCyc_GHIY_2414_MONOMER | -
(R)-Pantoate:NADP+ 2-oxidoreductase | H(+) + NADPH + 2-dehydropantoate <-> NADP(+) + (R)-pantoate | intracellular | 1.1.1.169 | Chy400_2159 or Chy400_2202 or Chy400_3096 or Chy400_3618 or MetaCyc_GHIY_2184_MONOMER or MetaCyc_GHIY_2231_MONOMER or MetaCyc_GHIY_3142_MONOMER or MetaCyc_GHIY_3667_MONOMER | -
(R)-Pantoate:beta-alanine ligase (AMP-forming) | H(+) + diphosphate(3-) + AMP + (R)-pantothenate <-> beta-alanine zwitterion + ATP + (R)-pantoate | intracellular | 6.3.2.1 | Chy400_2379 or MetaCyc_GHIY_2413_MONOMER | -
Pantothenate amidohydrolase | H2O + (R)-pantothenate <-> beta-alanine zwitterion + (R)-pantoate | intracellular | 3.5.1.22 | Chy400_2379 | -
N-[(R)-4'-Phosphopantothenoyl]-L-cysteine carboxy-lyase | H(+) + N-[(R)-4-phosphonatopantothenoyl]-L-cysteinate <-> CO(2) + D-pantetheine 4'-phosphate | intracellular | 4.1.1.36 | Chy400_3939 or MetaCyc_GHIY_3992_MONOMER | -
ATP:pantothenate 4'-phosphotransferase | H(+) + D-pantetheine 4'-phosphate + ADP <-> pantetheine + ATP | intracellular | 2.7.1.33, 2.7.1.34 | Chy400_2203 | -
ATP:pantetheine-4'-phosphate adenylyltransferase | H(+) + ATP + D-pantetheine 4'-phosphate <-> diphosphate(3-) + 3'-dephospho-CoA(2-) | intracellular | 2.7.7.3 | Chy400_2589 or MetaCyc_GHIY_2627_MONOMER | -
ATP:dephospho-CoA 3'-phosphotransferase | H(+) + CoA + ADP <-> ATP + 3'-dephospho-CoA(2-) | intracellular | 2.7.1.24 | Chy400_2055 or MetaCyc_GHIY_2080_MONOMER | -
Dephospho-CoA nucleotidohydrolase | H2O + 3'-dephospho-CoA(2-) <-> 2 H(+) + AMP + D-pantetheine 4'-phosphate | intracellular | 3.6.1.9 | Chy400_2589 | -
[Acyl-carrier-protein] 4'-pantetheine-phosphohydrolase | H2O + holo-[acyl-carrier protein] <-> apo-[acyl-carrier protein] + D-pantetheine 4'-phosphate | intracellular | 3.1.4.14 | - | -
CoA:apo-[acyl-carrier-protein] pantetheinephosphotransferase | CoA + apo-[acyl-carrier protein] <-> adenosine 3',5'-bisphosphate + holo-[acyl-carrier protein] | intracellular | 2.7.8.-, 2.7.8.7 | Chy400_0509 or MetaCyc_GHIY_514_MONOMER | -
(R)-4'-Phosphopantothenate:L-cysteine ligase | H(+) + diphosphate(3-) + AMP + N-[(R)-4-phosphonatopantothenoyl]-L-cysteinate <-> ATP + (R)-4'-phosphopantothenate + L-cysteine zwitterion | intracellular | 6.3.2.5 | Chy400_3939 | -
(R)-4'-Phosphopantothenate:L-cysteine ligase | (R)-4'-phosphopantothenate + L-cysteine zwitterion + CTP(3-) <-> H(+) + diphosphate(3-) + CMP + N-[(R)-4-phosphonatopantothenoyl]-L-cysteinate | intracellular | 6.3.2.5 | Chy400_3939 or MetaCyc_GHIY_3992_MONOMER | -
ATP:pantothenate 4'-phosphotransferase | H(+) + N-[(R)-4-phosphonatopantothenoyl]-L-cysteinate + ADP <-> ATP + N-[(R)-pantothenoyl]-L-cysteinate | intracellular | 2.7.1.33 | Chy400_2203 | -
ATP:pantothenate 4'-phosphotransferase | H(+) + (R)-4'-phosphopantothenate + ADP <-> ATP + (R)-pantothenate | intracellular | 2.7.1.33 | Chy400_2203 or MetaCyc_GHIY_2232_MONOMER | -

Subsystem: Pantothenate and CoA biosynthesis